Methylglyoxal Metabolism in an organism or community that the file does not name
Subsystem of SRR9205699.asm1 (Gibbons-Lab/2021_microbiome_course_data), a genome-scale metabolic model of an organism or community that the file does not name. It holds 5 reactions and 7 genes.
The model file names no subsystems; reactions are grouped by the subsystem or pathway that their identifiers have in BiGG, VMH, KEGG or MetaCyc, so a group may be only a fragment of its pathway.

- H2O + (R)-S-Lactoylglutathione → Reduced glutathione + H+ + D-Lactate in the cytosol. Hydroxyacylglutathione hydrolase (EC 3.1.2.6), encoded by k141_34_239. Rhea 25245, 25246; KEGG R01736; MetaNetX MNXR100353.
- Dihydroxyacetone phosphate → Methylglyoxal + Phosphate in the cytosol. Methylglyoxal synthase (EC 4.2.3.3), encoded by k141_47_39 (can also be spontaneous). Rhea 17937, 17938; KEGG R01016; MetaNetX MNXR101551.
- H+ + Methylglyoxal + NADPH → Acetol cytosol + NADP+ in the cytosol. Aldose reductase (methylglyoxal) (EC 1.1.1.-), encoded by k141_23_96 or k141_34_117 or k141_34_238 or k141_47_139. Rhea 27986, 27987; KEGG R02528; MetaNetX MNXR95788.
- H+ + Methylglyoxal + NADH → D-Lactaldehyde + NAD+ in the cytosol. D-Lactaldehyde:NAD+ 1-oxidoreductase (EC 1.1.1.78, 1.1.1.79), encoded by k141_23_96 or k141_47_139. Rhea 24528, 24529; KEGG R02527; MetaNetX MNXR101008.
- H+ + D-Lactaldehyde + NADH ⇌ (R)-Propane-1,2-diol + NAD+ in the cytosol. Lacaldehyde reductase (R-propane-1,2-diol forming) (EC 1.1.1.77), encoded by k141_23_212 or k141_23_96 or k141_47_139. Rhea 23872, 23873; KEGG R03080; MetaNetX MNXR95713.

Genes: k141_23_96, k141_34_117, k141_34_238, k141_47_139, k141_34_239, k141_23_212, k141_47_39